762948.4 (emmamglass/Bacterial_Pathogens_GENRE_Database): Nitrotoluene degradation
Organism: Rothia dentocariosa ATCC 17931
3 reactions and 3 genes.
The model file names no subsystems; reactions are grouped by the subsystem or pathway that their identifiers have in BiGG, VMH, KEGG or MetaCyc, so a group may be only a fragment of its pathway.
Identifiers like mpl:Mpal_1679 are KEGG genes, often of other species, which seem to stand in for this genome's matching genes.

- Trinitrotoluene + 2 NADPH + 2 H+ ⇌ 4-Hydroxylamino-2,6-dinitrotoluene + H2O + 2 NADP in the cytosol. rxn07804 (EC 1.-.-.-), encoded by mpl:Mpal_1679 or poi:BOP93_21200 or mrs:Murru_2698.
- 2 NADH + 2 H+ + Trinitrotoluene ⇌ 2 NAD + H2O + 4-Hydroxylamino-2,6-dinitrotoluene in the cytosol. rxn07807 (EC 1.-.-.-), encoded by mpl:Mpal_1679 or poi:BOP93_21200 or mrs:Murru_2698.
- 2 NADH + 2 H+ + Trinitrotoluene ⇌ 2-Hydroxylamino-4,6-dinitrotoluene + H2O + 2 NAD in the cytosol. rxn07832 (EC 1.-.-.-), encoded by mpl:Mpal_1679 or poi:BOP93_21200 or mrs:Murru_2698.

Genes: mpl:Mpal_1679, poi:BOP93_21200, mrs:Murru_2698